DP (cumbof/muODE): 5-aminoimidazole ribonucleotide biosynthesis I
Organism: an organism or community that the file does not name
3 reactions and 3 genes.

reaction | equation | compartment | EC | gene rule | PMID
rxn00790_c0: 5-phosphoribosylamine:diphosphate phospho-alpha-D-ribosyltransferase (glutamate-amidating) | H2O + L-Glutamine + PRPP -> PPi + H+ + L-Glutamate + 5-Phosphoribosylamine | cytosol | 2.4.2.14 | DS996359_1_100 | -
rxn02895_c0: 5-Phospho-D-ribosylamine:glycine ligase (ADP-forming) | ATP + Glycine + 5-Phosphoribosylamine -> Phosphate + H+ + ADP + GAR | cytosol | 6.3.4.13 | DS996359_1_37 | -
rxn02937_c0: 2-(Formamido)-N1-(5-phosphoribosyl)acetamidine cyclo-ligase (ADP-forming) | ATP + 5'-Phosphoribosylformylglycinamidine -> Phosphate + H+ + ADP + AIR | cytosol | 6.3.3.1 | DS996359_1_678 | -